# De Novo Triacylglycerol Biosynthesis TG(i-20:0/i-17:0/i-24:0) (SMP0107536, PW108577)

Organism: Rattus norvegicus
Category: Metabolic

## Summary
A triglyceride (TG, triacylglycerol, TAG, or triacylglyceride) is an ester derived from glycerol and three fatty acids. Triglycerides are the main constituents of body fat in humans and other animals, as well as vegetable fat. They are also present in the blood to enable the bidirectional transference of adipose fat and blood glucose from the liver, and are a major component of human skin oils (Wikipedia). De novo biosynthesis of triglycerides is also known as the phosphatidic acid pathway, and it is mainly associated with the liver and adipose tissue. All membrane-localized enzymes are coloured dark green in the image. First, dihydroxyacetone phosphate (or glycerone phosphate) from glycolysis is used by the cytosolic enzyme glycerol-3-phosphate dehydrogenase [NAD(+)] to synthesize sn-glycerol 3-phosphate. Second, the mitochondrial outer membrane enzyme glycerol-3-phosphate acyltransferase esterifies an acyl-group to the sn-1 position of sn-glycerol 3-phosphate to form 1-acyl-sn-glycerol 3-phosphate (lysophosphatidic acid or LPA). The next three steps are localized to the endoplasmic reticulum membrane. The enzyme 1-acyl-sn-glycerol-3-phosphate acyltransferase converts LPA into phosphatidic acid (1,2-diacyl-sn-glycerol 3-phosphate) by esterifying an acyl-group to the sn-2 position of the glycerol backbone. Next, magnesium-dependent phosphatidate phosphatase catalyzes the conversion of phosphatidic acid into diacylglycerol. Last, the enzyme diacylglycerol O-acyltransferase synthesizes triacylglycerol from diacylglycerol and a fatty acyl-CoA.

## Proteins
Glycerol-3-phosphate dehydrogenase [NAD(+)] (Gpd1l, D3ZAP9); Glycerol-3-phosphate acyltransferase 2, mitochondrial (Gpat2, D3ZI76); 1-acylglycerol-3-phosphate O-acyltransferase 1; Lipin 2; Diacylglycerol O-acyltransferase 1 (Dgat1, Q9ERM3)

## Metabolites
Coenzyme A; DG(i-20:0/i-17:0/0:0); Dihydroxyacetone phosphate; Glycerol 3-phosphate; Hydrogen Ion; Isoeicosanoyl-CoA; Isoheptadecanoyl-CoA; Isotetracosanoyl-CoA; LPA(i-20:0/0:0); NAD; NADH; PA(i-20:0/i-17:0); Phosphate; TG(i-20:0/i-17:0/i-24:0); Water

## Reactions
1. NADH + Dihydroxyacetone phosphate + Hydrogen Ion => NAD + Glycerol 3-phosphate; enzyme: Glycerol-3-phosphate dehydrogenase [NAD(+)], cytoplasmic (Gpd1l)
2. Isoeicosanoyl-CoA + Glycerol 3-phosphate => Coenzyme A + LPA(i-20:0/0:0); enzyme: Glycerol-3-phosphate acyltransferase 2, mitochondrial (Gpat2)
3. Transport: LPA(i-20:0/0:0) [Mitochondrial Outer Membrane] => LPA(i-20:0/0:0) [Endoplasmic Reticulum Membrane]
4. LPA(i-20:0/0:0) + Isoheptadecanoyl-CoA => Coenzyme A + PA(i-20:0/i-17:0); enzyme: 1-acylglycerol-3-phosphate O-acyltransferase 1
5. Water + PA(i-20:0/i-17:0) => DG(i-20:0/i-17:0/0:0) + Phosphate; enzyme: Lipin 2
6. Isotetracosanoyl-CoA + DG(i-20:0/i-17:0/0:0) => Coenzyme A + TG(i-20:0/i-17:0/i-24:0); enzyme: Diacylglycerol O-acyltransferase (Dgat1)

## Linked pathways
Glycolysis via Dihydroxyacetone phosphate